AGORA2 Enterococcus faecalis TX0017: Zeatin biosynthesis
Organism: Enterococcus faecalis TX0017
3 reactions and 3 genes.

- ATP + Dimethylallyl diphosphate + H+ <=> Isopentenyladenosine-5-triphosphate + Diphosphate in the cytosol. 2-Isopentenyl-diphosphate:ATP delta2-isopentenyltransferase, encoded by HMPREF9500_RS09030 or WP_002387594.1.
- O-Acetyl-L-serine + trans-Zeatin <=> Acetate + H+ + Lupinate in the cytosol. O-Acetyl-L-serine acetate-lyase (adding N6-substituted adenine), encoded by WP_002363948.1.
- ADP + Dimethylallyl diphosphate + H+ <=> Isopnetenyladenosine-5-diphosphate + Diphosphate in the cytosol. 2-Isopentenyl-diphosphate:ADP delta2-isopentenyltransferase, encoded by WP_002387594.1 or HMPREF9500_RS09030.